Lysine metabolism in an organism or community that the file does not name
Subsystem of lane121s003968_megahit (franciscozorrilla/soil_auxo), a genome-scale metabolic model of an organism or community that the file does not name. It holds 5 reactions and 2 genes.
The model file names no subsystems; reactions are grouped by the subsystem or pathway that their identifiers have in BiGG, VMH, KEGG or MetaCyc, so a group may be only a fragment of its pathway.

1. Cadaverine aminotranferase
   1,5-Diaminopentane + 2-Oxoglutarate → L-Glutamate + H2O + H+ + Piperideine  (cytosol)
   MetaNetX MNXR97139

2. 5-aminopentanoate:2-oxoglutarate aminotransferase, EC 2.6.1.48
   5-Aminopentanoate + 2-Oxoglutarate ⇌ L-Glutamate + 5-Oxopentanoate  (cytosol)
   Rhea 10212, 10213; KEGG R02274; MetaNetX MNXR95904

3. Glutarate-semialdehyde:NAD+ oxidoreductase, EC 1.2.1.20
   H2O + NAD+ + 5-Oxopentanoate ⇌ Glutarate + 2 H+ + NADH  (cytosol)
   Genes: k141_137_flag_0_multi_284_9693_len_111282_72
   Rhea 12064, 12065; KEGG R02401; MetaNetX MNXR102248

4. Glutaryl-CoA synthetase, EC 6.2.1.6
   ATP + CoA + Glutarate → ADP + Glutaryl-CoA mitochondria + Phosphate  (cytosol)
   Rhea 14169, 14170; KEGG R02402; MetaNetX MNXR100212

5. Piperideine dehydrogenase, EC 1.5.1
   2 H2O + NAD+ + Piperideine → 5-Aminopentanoate + H+ + NADH  (cytosol)
   Genes: k141_38_flag_0_multi_252_0980_len_494778_384
   MetaNetX MNXR103138